One subsystem of Cecum.out.p_ctg.gfa.seq.fa.len.circular.fa.120 (ParkinsonLab/ChickenGIT_modeling), a genome-scale metabolic model of an organism or community that the file does not name: 4 reactions and 1 gene.

1. CDP-choline:1,2-diacyl-sn-glycerol cholinephosphotransferase, EC 2.7.8.2, 2.7.8.16
   CDPcholine + 1,2-Diacyl-sn-glycerol → H+ + CMP + Lecithin  (cytosol)
   Genes: Cecum_out_p_ctg_gfa_seq_fa_len_circular__988877_989794
   KEGG R01321; MetaNetX MNXR106923

2. CDP-choline:1-alkyl-2-acetylglycerol cholinephosphotransferase, EC 2.7.8.2, 2.7.8.16
   CDPcholine + 1-Alkyl-2-acetyl-sn-glycerol ⇌ H+ + CMP + 2-Acetyl-1-alkyl-sn-glycero-3-phosphocholine  (cytosol)
   Genes: Cecum_out_p_ctg_gfa_seq_fa_len_circular__988877_989794
   KEGG R04321; MetaNetX MNXR108810

3. CMP-N-trimethyl-2-aminoethylphosphonate:1,2-diacylglycerol cholinephosphotransferase, EC 2.7.8.2, 2.7.8.16
   1,2-Diacyl-sn-glycerol + CMP-2-trimethylaminoethylphosphonate ⇌ H+ + CMP + Diacylglyceryl-2-trimethylaminoethylphosphonate  (cytosol)
   Genes: Cecum_out_p_ctg_gfa_seq_fa_len_circular__988877_989794
   KEGG R04922; MetaNetX MNXR109221

4. rxn07266, EC 2.7.8.2, 2.7.8.16
   CDPcholine + 1-Alkyl-2-acylglycerol ⇌ H+ + CMP + 1-Radyl-2-acyl-sn-glycero-3-phosphocholine  (cytosol)
   Genes: Cecum_out_p_ctg_gfa_seq_fa_len_circular__988877_989794
   MetaNetX MNXR95531

Subsystem: choline biosynthesis III